Cardiolipin Biosynthesis CL(14:0/21:0/21:0/21:0) (PW204124)

Organism: Homo sapiens
Category: Metabolic

Summary:
Cardiolipin (CL) is an important component of the inner mitochondrial membrane where it constitutes about 20% of the total lipid composition. It is essential for the optimal function of numerous enzymes that are involved in mitochondrial energy metabolism (Wikipedia). Cardiolipin biosynthesis occurs mainly in the mitochondria, but there also exists an alternative synthesis route for CDP-diacylglycerol that takes place in the endoplasmic reticulum. This second route may supplement this pathway. All membrane-localized enzymes are coloured dark green in the image. First, dihydroxyacetone phosphate (or glycerone phosphate) from glycolysis is used by the cytosolic enzyme glycerol-3-phosphate dehydrogenase [NAD(+)] to synthesize sn-glycerol 3-phosphate. Second, the mitochondrial outer membrane enzyme glycerol-3-phosphate acyltransferase esterifies an acyl-group to the sn-1 position of sn-glycerol 3-phosphate to form 1-acyl-sn-glycerol 3-phosphate (lysophosphatidic acid or LPA). Third, the enzyme 1-acyl-sn-glycerol-3-phosphate acyltransferase converts LPA into phosphatidic acid (PA or 1,2-diacyl-sn-glycerol 3-phosphate) by esterifying an acyl-group to the sn-2 position of the glycerol backbone. PA is then transferred to the inner mitochondrial membrane to continue cardiolipin synthesis. Fourth, magnesium-dependent phosphatidate cytidylyltransferase catalyzes the conversion of PA into CDP-diacylglycerol. Fifth, CDP-diacylglycerol--glycerol-3-phosphate 3-phosphatidyltransferase synthesizes phosphatidylglycerophosphate (PGP). Sixth, phosphatidylglycerophosphatase and protein-tyrosine phosphatase dephosphorylates PGP to form phosphatidylglycerol (PG). Last, cardiolipin synthase catalyzes the synthesis of cardiolipin by transferring a phosphatidyl group from a second CDP-diacylglycerol to PG. It requires a divalent metal cation cofactor.

References:
PMID 16678169, PMID 21173190, PMID 22409430, PMID 16460752